iECW_1372 (pascalaldo/bigg_models_data): Alternate Carbon source
Organism: an organism or community that the file does not name
4 reactions and 6 genes.
The model file names no subsystems; reactions are grouped by the subsystem or pathway that their identifiers have in BiGG, VMH, KEGG or MetaCyc, so a group may be only a fragment of its pathway.

1. raffinose hydrolase (RAFHpp), EC 3.2.1.26
   H2O + Raffinose -> D-Fructose + Melibiose  (periplasm)
   Genes: ECW_m2165

2. D Galactosamine transport via PEPPyr periplasm (GALAMPTSpp)
   D Galactosamine [periplasm] + Phosphoenolpyruvate [cytosol] -> D Galactosamine 6 phosphate [cytosol] + Pyruvate [cytosol]
   Genes: ECW_m3404 and ECW_m3408 and ECW_m3409 and ECW_m3410

3. N Acetyl D Galactosamine 6 phosphate isomerase (GALAM6PISO), EC 3.5.99, 5.3.1.-
   D Galactosamine 6 phosphate + H2O -> Ammonium + D Tagatose 6 phosphate  (cytosol)
   Genes: ECW_m3411

4. D Galactosamine 6 phosphate isomerase (ACGAL6PISO)
   N Acetyl D galactosamine 6 phosphate + H2O -> D Galactosamine 6 phosphate + Ammonium  (cytosol)
   Genes: ECW_m3411

Genes: ECW_m3411, ECW_m2165, ECW_m3404, ECW_m3408, ECW_m3409, ECW_m3410